A KEGG organism pathway
Organism: Shewanella baltica OS117 (Prokaryotes > Bacteria > other Gammaproteobacteria > Shewanella)
Derived from the reference map by orthology, which does not show that the pathway is active here.
Only part of this genome's gene assignments is listed here.

Reaction sequence 1
(1) Pyruvate => (S)-2-Acetolactate. (S)-2-Acetolactate + CO2 <=> 2 Pyruvate (R00226, EC 2.2.1.6). Catalysed by acetolactate synthase I/II/III large subunit: Sbal117_2518, Sbal117_4189; acetolactate synthase I/III small subunit: Sbal117_2519; acetolactate synthase II small subunit: Sbal117_4188.
(2) (S)-2-Acetolactate <=> 3-Hydroxy-3-methyl-2-oxobutanoic acid (R05071, EC 1.1.1.86). Catalysed by ketol-acid reductoisomerase: Sbal117_4190.
(3) 3-Hydroxy-3-methyl-2-oxobutanoic acid => (R)-2,3-Dihydroxy-3-methylbutanoate. (R)-2,3-Dihydroxy-3-methylbutanoate + NADP+ <=> 3-Hydroxy-3-methyl-2-oxobutanoic acid + NADPH + H+ (R04440, EC 1.1.1.86). Catalysed by ketol-acid reductoisomerase: Sbal117_4190.
Alternative to steps 2-3: (S)-2-Acetolactate => (R)-2,3-Dihydroxy-3-methylbutanoate. (R)-2,3-Dihydroxy-3-methylbutanoate + NADP+ <=> (S)-2-Acetolactate + NADPH + H+ (R04439, EC 1.1.1.86). Catalysed by ketol-acid reductoisomerase: Sbal117_4190.
(4) (R)-2,3-Dihydroxy-3-methylbutanoate => 3-Methyl-2-oxobutanoic acid. (R)-2,3-Dihydroxy-3-methylbutanoate <=> 3-Methyl-2-oxobutanoic acid + H2O (R04441, EC 4.2.1.9). Catalysed by dihydroxy-acid dehydratase: Sbal117_4187.
(5) 3-Methyl-2-oxobutanoic acid <=> L-Valine. L-Valine + 2-Oxoglutarate <=> 3-Methyl-2-oxobutanoic acid + L-Glutamate (R01214, EC 2.6.1.42). Catalysed by branched-chain amino acid aminotransferase: Sbal117_4210.
(6) New starting compound: 2-Oxobutanoate => (S)-2-Aceto-2-hydroxybutanoate. Pyruvate + 2-Oxobutanoate <=> (S)-2-Aceto-2-hydroxybutanoate + CO2 (R08648, EC 2.2.1.6). Catalysed by acetolactate synthase I/II/III large subunit: Sbal117_2518, Sbal117_4189; acetolactate synthase I/III small subunit: Sbal117_2519; acetolactate synthase II small subunit: Sbal117_4188.
(7) (S)-2-Aceto-2-hydroxybutanoate <=> (R)-3-Hydroxy-3-methyl-2-oxopentanoate (R05069, EC 1.1.1.86). Catalysed by ketol-acid reductoisomerase: Sbal117_4190.
(8) (R)-3-Hydroxy-3-methyl-2-oxopentanoate => (R)-2,3-Dihydroxy-3-methylpentanoate. (R)-2,3-Dihydroxy-3-methylpentanoate + NADP+ <=> (R)-3-Hydroxy-3-methyl-2-oxopentanoate + NADPH + H+ (R05068, EC 1.1.1.86). Catalysed by ketol-acid reductoisomerase: Sbal117_4190.
(9) (R)-2,3-Dihydroxy-3-methylpentanoate => (S)-3-Methyl-2-oxopentanoic acid. (R)-2,3-Dihydroxy-3-methylpentanoate <=> (S)-3-Methyl-2-oxopentanoic acid + H2O (R05070, EC 4.2.1.9). Catalysed by dihydroxy-acid dehydratase: Sbal117_4187.
(10) (S)-3-Methyl-2-oxopentanoic acid <=> L-Isoleucine. L-Isoleucine + 2-Oxoglutarate <=> (S)-3-Methyl-2-oxopentanoic acid + L-Glutamate (R02199, EC 2.6.1.42). Catalysed by branched-chain amino acid aminotransferase: Sbal117_4210.

Reaction sequence 2
(1) L-Aspartate => 4-Phospho-L-aspartate. ATP + L-Aspartate <=> ADP + 4-Phospho-L-aspartate (R00480, EC 2.7.2.4). Catalysed by aspartate kinase: Sbal117_0712, Sbal117_3255; bifunctional aspartokinase / homoserine dehydrogenase 1: Sbal117_1328; bifunctional aspartokinase / homoserine dehydrogenase 2: Sbal117_3932.
(2) 4-Phospho-L-aspartate => L-Aspartate 4-semialdehyde. L-Aspartate 4-semialdehyde + Orthophosphate + NADP+ <=> 4-Phospho-L-aspartate + NADPH + H+ (R02291, EC 1.2.1.11). Catalysed by aspartate-semialdehyde dehydrogenase: Sbal117_2880.
(3) L-Aspartate 4-semialdehyde => (2S,4S)-4-Hydroxy-2,3,4,5-tetrahydrodipicolinate. L-Aspartate 4-semialdehyde + Pyruvate <=> (2S,4S)-4-Hydroxy-2,3,4,5-tetrahydrodipicolinate + H2O (R10147, EC 4.3.3.7). Catalysed by 4-hydroxy-tetrahydrodipicolinate synthase: Sbal117_2689.
(4) (2S,4S)-4-Hydroxy-2,3,4,5-tetrahydrodipicolinate => 2,3,4,5-Tetrahydrodipicolinate. 2,3,4,5-Tetrahydrodipicolinate + NAD+ + H2O <=> (2S,4S)-4-Hydroxy-2,3,4,5-tetrahydrodipicolinate + NADH + H+ (R04198, EC 1.17.1.8). Catalysed by 4-hydroxy-tetrahydrodipicolinate reductase: Sbal117_3445. Alternatively: 2,3,4,5-Tetrahydrodipicolinate + NADP+ + H2O <=> (2S,4S)-4-Hydroxy-2,3,4,5-tetrahydrodipicolinate + NADPH + H+ (R04199, EC 1.17.1.8). Catalysed by 4-hydroxy-tetrahydrodipicolinate reductase: Sbal117_3445.
(5) 2,3,4,5-Tetrahydrodipicolinate => N-Succinyl-2-L-amino-6-oxoheptanedioate. Succinyl-CoA + 2,3,4,5-Tetrahydrodipicolinate + H2O <=> CoA + N-Succinyl-2-L-amino-6-oxoheptanedioate (R04365, EC 2.3.1.117). Catalysed by 2,3,4,5-tetrahydropyridine-2,6-dicarboxylate N-succinyltransferase: Sbal117_1556.
(6) N-Succinyl-2-L-amino-6-oxoheptanedioate => N-Succinyl-LL-2,6-diaminoheptanedioate. N-Succinyl-LL-2,6-diaminoheptanedioate + 2-Oxoglutarate <=> N-Succinyl-2-L-amino-6-oxoheptanedioate + L-Glutamate (R04475, EC 2.6.1.17). Catalysed by acetylornithine/N-succinyldiaminopimelate aminotransferase: Sbal117_0673.
(7) N-Succinyl-LL-2,6-diaminoheptanedioate => LL-2,6-Diaminoheptanedioate. N-Succinyl-LL-2,6-diaminoheptanedioate + H2O <=> Succinate + LL-2,6-Diaminoheptanedioate (R02734, EC 3.5.1.18). Catalysed by succinyl-diaminopimelate desuccinylase: Sbal117_2499.
(8) LL-2,6-Diaminoheptanedioate <=> meso-2,6-Diaminoheptanedioate (R02735, EC 5.1.1.7). Catalysed by diaminopimelate epimerase: Sbal117_4153.
(9) meso-2,6-Diaminoheptanedioate => L-Lysine. meso-2,6-Diaminoheptanedioate <=> L-Lysine + CO2 (R00451, EC 4.1.1.20). Catalysed by diaminopimelate decarboxylase: Sbal117_4154.

Reaction sequence 3 (genes listed for only part of it)
(1) L-Aspartate => 4-Phospho-L-aspartate. Reaction R00480 (Sbal117_0712, Sbal117_3255, Sbal117_1328, Sbal117_3932), as in step 1 of reaction sequence 2.
(2) 4-Phospho-L-aspartate => L-Aspartate 4-semialdehyde. Reaction R02291 (Sbal117_2880), as in step 2 of reaction sequence 2.
(3) L-Aspartate 4-semialdehyde => L-Homoserine. L-Homoserine + NAD+ <=> L-Aspartate 4-semialdehyde + NADH + H+ (R01773, EC 1.1.1.3). Catalysed by bifunctional aspartokinase / homoserine dehydrogenase 1: Sbal117_1328; bifunctional aspartokinase / homoserine dehydrogenase 2: Sbal117_3932. Alternatively: L-Homoserine + NADP+ <=> L-Aspartate 4-semialdehyde + NADPH + H+ (R01775, EC 1.1.1.3). Catalysed by bifunctional aspartokinase / homoserine dehydrogenase 1: Sbal117_1328; bifunctional aspartokinase / homoserine dehydrogenase 2: Sbal117_3932.
(4) L-Homoserine => O-Succinyl-L-homoserine. Succinyl-CoA + L-Homoserine <=> CoA + O-Succinyl-L-homoserine (R01777, EC 2.3.1.46). Catalysed by homoserine O-succinyltransferase/O-acetyltransferase: Sbal117_1603.
(5) O-Succinyl-L-homoserine => L-Cystathionine. O-Succinyl-L-homoserine + L-Cysteine <=> L-Cystathionine + Succinate (R03260, EC 2.5.1.48). Catalysed by cystathionine gamma-synthase: Sbal117_3933.
(6) From the product of step 3: L-Homoserine => O-Phospho-L-homoserine. ATP + L-Homoserine <=> ADP + O-Phospho-L-homoserine (R01771, EC 2.7.1.39). Catalysed by homoserine kinase: Sbal117_1329.
(7) O-Phospho-L-homoserine => L-Cystathionine. Reaction R13363.
(8) L-Cystathionine => L-Homocysteine. L-Cystathionine + H2O <=> L-Homocysteine + Ammonia + Pyruvate (R01286, EC 4.4.1.13). Catalysed by cysteine-S-conjugate beta-lyase: Sbal117_1955.
(9) L-Homocysteine => L-Methionine. 5-Methyltetrahydrofolate + L-Homocysteine <=> Tetrahydrofolate + L-Methionine (R00946, EC 2.1.1.13). Catalysed by 5-methyltetrahydrofolate--homocysteine methyltransferase: Sbal117_3507. Alternatively: 5-Methyltetrahydropteroyltri-L-glutamate + L-Homocysteine <=> Tetrahydropteroyltri-L-glutamate + L-Methionine (R04405, EC 2.1.1.14). Catalysed by 5-methyltetrahydropteroyltriglutamate--homocysteine methyltransferase: Sbal117_0807, Sbal117_3273.

Reaction sequence 4
(1) 5-Phospho-alpha-D-ribose 1-diphosphate => 1-(5-Phospho-D-ribosyl)-ATP. 1-(5-Phospho-D-ribosyl)-ATP + Diphosphate <=> ATP + 5-Phospho-alpha-D-ribose 1-diphosphate (R01071, EC 2.4.2.17). Catalysed by ATP phosphoribosyltransferase: Sbal117_2561.
(2) 1-(5-Phospho-D-ribosyl)-ATP => Phosphoribosyl-AMP. 1-(5-Phospho-D-ribosyl)-ATP + H2O <=> Phosphoribosyl-AMP + Diphosphate (R04035, EC 3.6.1.31). Catalysed by phosphoribosyl-AMP cyclohydrolase / phosphoribosyl-ATP pyrophosphohydrolase: Sbal117_2568.
(3) Phosphoribosyl-AMP => 5-(5-Phospho-D-ribosylaminoformimino)-1-(5-phosphoribosyl)-imidazole-4-carboxamide. Phosphoribosyl-AMP + H2O <=> 5-(5-Phospho-D-ribosylaminoformimino)-1-(5-phosphoribosyl)-imidazole-4-carboxamide (R04037, EC 3.5.4.19). Catalysed by phosphoribosyl-AMP cyclohydrolase / phosphoribosyl-ATP pyrophosphohydrolase: Sbal117_2568.
(4) 5-(5-Phospho-D-ribosylaminoformimino)-1-(5-phosphoribosyl)-imidazole-4-carboxamide <=> N-(5'-Phospho-D-1'-ribulosylformimino)-5-amino-1-(5''-phospho-D-ribosyl)-4-imidazolecarboxamide (R04640, EC 5.3.1.16). Catalysed by phosphoribosylformimino-5-aminoimidazole carboxamide ribotide isomerase: Sbal117_2566.
(5) N-(5'-Phospho-D-1'-ribulosylformimino)-5-amino-1-(5''-phospho-D-ribosyl)-4-imidazolecarboxamide => D-erythro-1-(Imidazol-4-yl)glycerol 3-phosphate. N-(5'-Phospho-D-1'-ribulosylformimino)-5-amino-1-(5''-phospho-D-ribosyl)-4-imidazolecarboxamide + L-Glutamine <=> D-erythro-1-(Imidazol-4-yl)glycerol 3-phosphate + 1-(5'-Phosphoribosyl)-5-amino-4-imidazolecarboxamide + L-Glutamate (R04558, EC 4.3.2.10). Catalysed by imidazole glycerol-phosphate synthase subunit HisF: Sbal117_2567; imidazole glycerol-phosphate synthase subunit HisH: Sbal117_2565.
(6) D-erythro-1-(Imidazol-4-yl)glycerol 3-phosphate => 3-(Imidazol-4-yl)-2-oxopropyl phosphate. D-erythro-1-(Imidazol-4-yl)glycerol 3-phosphate <=> 3-(Imidazol-4-yl)-2-oxopropyl phosphate + H2O (R03457, EC 4.2.1.19). Catalysed by imidazoleglycerol-phosphate dehydratase / histidinol-phosphatase: Sbal117_2564.
(7) 3-(Imidazol-4-yl)-2-oxopropyl phosphate => L-Histidinol phosphate. L-Histidinol phosphate + 2-Oxoglutarate <=> 3-(Imidazol-4-yl)-2-oxopropyl phosphate + L-Glutamate (R03243, EC 2.6.1.9). Catalysed by histidinol-phosphate aminotransferase: Sbal117_2563.
(8) L-Histidinol phosphate => L-Histidinol. L-Histidinol phosphate + H2O <=> L-Histidinol + Orthophosphate (R03013, EC 3.1.3.15). Catalysed by imidazoleglycerol-phosphate dehydratase / histidinol-phosphatase: Sbal117_2564.
(9) L-Histidinol => L-Histidinal. L-Histidinol + NAD+ <=> L-Histidinal + NADH + H+ (R03012, EC 1.1.1.23). Catalysed by histidinol dehydrogenase: Sbal117_2562.
(10) L-Histidinal => L-Histidine. L-Histidinal + H2O + NAD+ <=> L-Histidine + NADH + H+ (R01163, EC 1.1.1.23). Catalysed by histidinol dehydrogenase: Sbal117_2562.

Reaction sequence 5
(1) Phosphoenolpyruvate + D-Erythrose 4-phosphate => 2-Dehydro-3-deoxy-D-arabino-heptonate 7-phosphate. Phosphoenolpyruvate + D-Erythrose 4-phosphate + H2O <=> 2-Dehydro-3-deoxy-D-arabino-heptonate 7-phosphate + Orthophosphate (R01826, EC 2.5.1.54). Catalysed by 3-deoxy-7-phosphoheptulonate synthase: Sbal117_0725, Sbal117_1315, Sbal117_2626.
(2) 2-Dehydro-3-deoxy-D-arabino-heptonate 7-phosphate => 3-Dehydroquinate. 2-Dehydro-3-deoxy-D-arabino-heptonate 7-phosphate <=> 3-Dehydroquinate + Orthophosphate (R03083, EC 4.2.3.4). Catalysed by 3-dehydroquinate synthase: Sbal117_4268.
(3) 3-Dehydroquinate => 3-Dehydroshikimate. 3-Dehydroquinate <=> 3-Dehydroshikimate + H2O (R03084, EC 4.2.1.10). Catalysed by 3-dehydroquinate dehydratase II: Sbal117_0573.
(4) 3-Dehydroshikimate => Shikimate. Shikimate + NADP+ <=> 3-Dehydroshikimate + NADPH + H+ (R02413, EC 1.1.1.25). Catalysed by shikimate dehydrogenase: Sbal117_0040.
(5) Shikimate => Shikimate 3-phosphate. ATP + Shikimate <=> ADP + Shikimate 3-phosphate (R02412, EC 2.7.1.71). Catalysed by shikimate kinase: Sbal117_4269.
(6) Shikimate 3-phosphate => 5-O-(1-Carboxyvinyl)-3-phosphoshikimate. Phosphoenolpyruvate + Shikimate 3-phosphate <=> Orthophosphate + 5-O-(1-Carboxyvinyl)-3-phosphoshikimate (R03460, EC 2.5.1.19). Catalysed by 3-phosphoshikimate 1-carboxyvinyltransferase: Sbal117_2158.
(7) 5-O-(1-Carboxyvinyl)-3-phosphoshikimate => Chorismate. 5-O-(1-Carboxyvinyl)-3-phosphoshikimate <=> Chorismate + Orthophosphate (R01714, EC 4.2.3.5). Catalysed by chorismate synthase: Sbal117_2888.

Reaction sequence 6
(1) Chorismate => Anthranilate. Chorismate + Ammonia <=> Anthranilate + Pyruvate + H2O (R00985, EC 4.1.3.27). Catalysed by anthranilate synthase component I: Sbal117_2834; anthranilate synthase component II: Sbal117_2835. Alternatively: Chorismate + L-Glutamine <=> Anthranilate + Pyruvate + L-Glutamate (R00986, EC 4.1.3.27). Catalysed by anthranilate synthase component I: Sbal117_2834; anthranilate synthase component II: Sbal117_2835.
(2) Anthranilate => N-(5-Phospho-D-ribosyl)anthranilate. N-(5-Phospho-D-ribosyl)anthranilate + Diphosphate <=> Anthranilate + 5-Phospho-alpha-D-ribose 1-diphosphate (R01073, EC 2.4.2.18). Catalysed by anthranilate phosphoribosyltransferase: Sbal117_2836.
(3) N-(5-Phospho-D-ribosyl)anthranilate <=> 1-(2-Carboxyphenylamino)-1-deoxy-D-ribulose 5-phosphate (R03509, EC 5.3.1.24). Catalysed by indole-3-glycerol phosphate synthase / phosphoribosylanthranilate isomerase: Sbal117_2837.
(4) 1-(2-Carboxyphenylamino)-1-deoxy-D-ribulose 5-phosphate => Indoleglycerol phosphate. 1-(2-Carboxyphenylamino)-1-deoxy-D-ribulose 5-phosphate <=> Indoleglycerol phosphate + CO2 + H2O (R03508, EC 4.1.1.48). Catalysed by indole-3-glycerol phosphate synthase / phosphoribosylanthranilate isomerase: Sbal117_2837.
(5) Indoleglycerol phosphate => L-Tryptophan. L-Serine + Indoleglycerol phosphate <=> L-Tryptophan + D-Glyceraldehyde 3-phosphate + H2O (R02722, EC 4.2.1.20). Catalysed by tryptophan synthase alpha chain: Sbal117_2839; tryptophan synthase beta chain: Sbal117_2838.

Reaction sequence 7
(1) Glycerone phosphate <=> D-Glyceraldehyde 3-phosphate. D-Glyceraldehyde 3-phosphate <=> Glycerone phosphate (R01015, EC 5.3.1.1). Catalysed by triosephosphate isomerase (TIM): Sbal117_3379.
(2) D-Glyceraldehyde 3-phosphate <=> 3-Phospho-D-glyceroyl phosphate. D-Glyceraldehyde 3-phosphate + Orthophosphate + NAD+ <=> 3-Phospho-D-glyceroyl phosphate + NADH + H+ (R01061, EC 1.2.1.12). Catalysed by glyceraldehyde 3-phosphate dehydrogenase (phosphorylating): Sbal117_2339, Sbal117_2341.
(3) 3-Phospho-D-glyceroyl phosphate <=> 3-Phospho-D-glycerate. ATP + 3-Phospho-D-glycerate <=> ADP + 3-Phospho-D-glyceroyl phosphate (R01512, EC 2.7.2.3). Catalysed by phosphoglycerate kinase: Sbal117_0924.
(4) 3-Phospho-D-glycerate <=> 2-Phospho-D-glycerate. 2-Phospho-D-glycerate <=> 3-Phospho-D-glycerate (R01518, EC 5.4.2.12). Catalysed by 2,3-bisphosphoglycerate-independent phosphoglycerate mutase: Sbal117_4496.
(5) 2-Phospho-D-glycerate <=> Phosphoenolpyruvate. 2-Phospho-D-glycerate <=> Phosphoenolpyruvate + H2O (R00658, EC 4.2.1.11). Catalysed by enolase 1/2/3: Sbal117_3268.
(6) Phosphoenolpyruvate => Pyruvate. ATP + Pyruvate <=> ADP + Phosphoenolpyruvate (R00200, EC 2.7.1.40). Catalysed by pyruvate kinase: Sbal117_2366.

Reaction sequence 8
(1) D-Fructose 6-phosphate + D-Glyceraldehyde 3-phosphate <=> D-Erythrose 4-phosphate + D-Xylulose 5-phosphate (R01067, EC 2.2.1.1). Catalysed by transketolase: Sbal117_0922.
(2) D-Erythrose 4-phosphate + D-Fructose 6-phosphate <=> Sedoheptulose 7-phosphate + D-Glyceraldehyde 3-phosphate. Sedoheptulose 7-phosphate + D-Glyceraldehyde 3-phosphate <=> D-Erythrose 4-phosphate + D-Fructose 6-phosphate (R08575, EC 2.2.1.2). Catalysed by transaldolase: Sbal117_1148.
(3) Sedoheptulose 7-phosphate + D-Glyceraldehyde 3-phosphate <=> D-Ribose 5-phosphate + D-Xylulose 5-phosphate (R01641, EC 2.2.1.1). Catalysed by transketolase: Sbal117_0922.
(4) D-Xylulose 5-phosphate <=> D-Ribulose 5-phosphate. D-Ribulose 5-phosphate <=> D-Xylulose 5-phosphate (R01529, EC 5.1.3.1). Catalysed by ribulose-phosphate 3-epimerase: Sbal117_4263.
(5) D-Ribulose 5-phosphate <=> D-Ribose 5-phosphate. D-Ribose 5-phosphate <=> D-Ribulose 5-phosphate (R01056, EC 5.3.1.6). Catalysed by ribose 5-phosphate isomerase A: Sbal117_3432.

Reaction sequence 9
(1) Oxaloacetate + Acetyl-CoA => Citrate. Citrate + CoA <=> Acetyl-CoA + H2O + Oxaloacetate (R00351, EC 2.3.3.1, 2.3.3.5). Catalysed by citrate synthase: Sbal117_2657; 2-methylcitrate synthase: Sbal117_4205.
(2) Citrate => Isocitrate. Citrate <=> cis-Aconitate + H2O (R01325, EC 4.2.1.3). Catalysed by aconitate hydratase 2 / 2-methylisocitrate dehydratase: Sbal117_4064. Then: Isocitrate <=> cis-Aconitate + H2O (R01900, EC 4.2.1.3). Catalysed by aconitate hydratase 2 / 2-methylisocitrate dehydratase: Sbal117_4064. Alternatively: Citrate <=> Isocitrate (R01324, EC 4.2.1.3). Catalysed by aconitate hydratase 2 / 2-methylisocitrate dehydratase: Sbal117_4064.
(3) Isocitrate => 2-Oxoglutarate. Isocitrate + NADP+ <=> Oxalosuccinate + NADPH + H+ (R01899, EC 1.1.1.42). Catalysed by isocitrate dehydrogenase: Sbal117_2611. Then: Oxalosuccinate <=> 2-Oxoglutarate + CO2 (R00268, EC 1.1.1.42). Catalysed by isocitrate dehydrogenase: Sbal117_2611. Alternatively: Isocitrate + NADP+ <=> 2-Oxoglutarate + CO2 + NADPH + H+ (R00267, EC 1.1.1.42). Catalysed by isocitrate dehydrogenase: Sbal117_2611. Alternatively: Isocitrate + NAD+ <=> 2-Oxoglutarate + CO2 + NADH + H+ (R00709, EC 1.1.1.41). Catalysed by isocitrate dehydrogenase (NAD+): Sbal117_1475.

Reaction sequence 10
(1) 3-Phospho-D-glycerate <=> 3-Phosphonooxypyruvate. 3-Phospho-D-glycerate + NAD+ <=> 3-Phosphonooxypyruvate + NADH + H+ (R01513, EC 1.1.1.95). Catalysed by D-3-phosphoglycerate dehydrogenase / 2-oxoglutarate reductase: Sbal117_3644.
(2) 3-Phosphonooxypyruvate <=> O-Phospho-L-serine. O-Phospho-L-serine + 2-Oxoglutarate <=> 3-Phosphonooxypyruvate + L-Glutamate (R04173, EC 2.6.1.52). Catalysed by phosphoserine aminotransferase: Sbal117_2153.
(3) O-Phospho-L-serine => L-Serine. O-Phospho-L-serine + H2O <=> L-Serine + Orthophosphate (R00582, EC 3.1.3.3). Catalysed by phosphoserine phosphatase: Sbal117_3358.

Reaction sequence 11
(1) Chorismate <=> Prephenate (R01715, EC 5.4.99.5). Catalysed by chorismate mutase / prephenate dehydratase: Sbal117_1321; chorismate mutase / prephenate dehydrogenase: Sbal117_1316.
(2) Prephenate => Phenylpyruvate. Prephenate <=> Phenylpyruvate + H2O + CO2 (R01373, EC 4.2.1.51, 4.2.1.91). Catalysed by cyclohexadienyl dehydratase: Sbal117_3898; chorismate mutase / prephenate dehydratase: Sbal117_1321.
(3) Phenylpyruvate => L-Phenylalanine. L-Phenylalanine + 2-Oxoglutarate <=> Phenylpyruvate + L-Glutamate (R00694, EC 2.6.1.1, 2.6.1.57, 2.6.1.9). Catalysed by aspartate aminotransferase: Sbal117_2157; histidinol-phosphate aminotransferase: Sbal117_2563; aromatic-amino-acid transaminase: Sbal117_2338.

Reaction sequence 12
(1) Chorismate => Prephenate. Reaction R01715 (Sbal117_1321, Sbal117_1316), as in step 1 of reaction sequence 11.
(2) Prephenate => 3-(4-Hydroxyphenyl)pyruvate. Prephenate + NAD+ <=> 3-(4-Hydroxyphenyl)pyruvate + CO2 + NADH + H+ (R01728, EC 1.3.1.12). Catalysed by chorismate mutase / prephenate dehydrogenase: Sbal117_1316.
(3) 3-(4-Hydroxyphenyl)pyruvate => L-Tyrosine. L-Tyrosine + 2-Oxoglutarate <=> 3-(4-Hydroxyphenyl)pyruvate + L-Glutamate (R00734, EC 2.6.1.1, 2.6.1.57, 2.6.1.9). Catalysed by aspartate aminotransferase: Sbal117_2157; histidinol-phosphate aminotransferase: Sbal117_2563; aromatic-amino-acid transaminase: Sbal117_2338.

Reaction sequence 13
(1) L-Glutamate => L-Glutamyl 5-phosphate. ATP + L-Glutamate <=> ADP + L-Glutamyl 5-phosphate (R00239, EC 2.7.2.11). Catalysed by glutamate 5-kinase: Sbal117_0115, Sbal117_3461.
(2) L-Glutamyl 5-phosphate => L-Glutamate 5-semialdehyde. L-Glutamate 5-semialdehyde + Orthophosphate + NADP+ <=> L-Glutamyl 5-phosphate + NADPH + H+ (R03313, EC 1.2.1.41). Catalysed by glutamate-5-semialdehyde dehydrogenase: Sbal117_0114, Sbal117_3460.
(3) L-Glutamate 5-semialdehyde => (S)-1-Pyrroline-5-carboxylate. L-Glutamate 5-semialdehyde <=> (S)-1-Pyrroline-5-carboxylate + H2O (R03314). Non-enzymatic.
(4) (S)-1-Pyrroline-5-carboxylate => L-Proline. L-Proline + NADP+ <=> (S)-1-Pyrroline-5-carboxylate + NADPH + H+ (R01251, EC 1.5.1.2). Catalysed by pyrroline-5-carboxylate reductase: Sbal117_3166.

Reaction sequence 14
(1) Carbamoyl phosphate + L-Ornithine => L-Citrulline. Carbamoyl phosphate + L-Ornithine <=> Orthophosphate + L-Citrulline (R01398, EC 2.1.3.3). Catalysed by ornithine carbamoyltransferase: Sbal117_4278.
(2) L-Citrulline + L-Aspartate => N-(L-Arginino)succinate. ATP + L-Citrulline + L-Aspartate <=> AMP + Diphosphate + N-(L-Arginino)succinate (R01954, EC 6.3.4.5). Catalysed by argininosuccinate synthase: Sbal117_4277.
(3) N-(L-Arginino)succinate => L-Arginine + Fumarate. N-(L-Arginino)succinate <=> Fumarate + L-Arginine (R01086, EC 4.3.2.1). Catalysed by argininosuccinate lyase: Sbal117_4276.

Reaction sequence 15
(1) L-Serine => O-Acetyl-L-serine. L-Serine + Acetyl-CoA <=> O-Acetyl-L-serine + CoA (R00586, EC 2.3.1.30). Catalysed by serine O-acetyltransferase: Sbal117_2533.
(2) O-Acetyl-L-serine + Hydrogen sulfide => L-Cysteine. O-Acetyl-L-serine + Hydrogen sulfide <=> L-Cysteine + Acetate (R00897, EC 2.5.1.47). Catalysed by cysteine synthase: Sbal117_2376, Sbal117_2793.

Reaction sequence 16 (genes listed for only part of it)
(1) L-Glutamate => N-Acetyl-L-glutamate. Acetyl-CoA + L-Glutamate <=> CoA + N-Acetyl-L-glutamate (R00259, EC 2.3.1.1). Catalysed by amino-acid N-acetyltransferase: Sbal117_0483.
(2) N-Acetyl-L-glutamate => N-Acetyl-L-glutamate 5-phosphate. ATP + N-Acetyl-L-glutamate <=> ADP + N-Acetyl-L-glutamate 5-phosphate (R02649, EC 2.7.2.8). Catalysed by acetylglutamate kinase: Sbal117_4279.
(3) N-Acetyl-L-glutamate 5-phosphate => N-Acetyl-L-glutamate 5-semialdehyde. N-Acetyl-L-glutamate 5-semialdehyde + Orthophosphate + NADP+ <=> N-Acetyl-L-glutamate 5-phosphate + NADPH + H+ (R03443, EC 1.2.1.38). Catalysed by N-acetyl-gamma-glutamyl-phosphate reductase: Sbal117_4280.
(4) N-Acetyl-L-glutamate 5-semialdehyde => N-Acetylornithine. N-Acetylornithine + 2-Oxoglutarate <=> N-Acetyl-L-glutamate 5-semialdehyde + L-Glutamate (R02283, EC 2.6.1.11). Catalysed by acetylornithine/N-succinyldiaminopimelate aminotransferase: Sbal117_0673.
(5) N-Acetylornithine + Carbamoyl phosphate => N-Acetyl-L-citrulline. Reaction R07245.
(6) N-Acetyl-L-citrulline => L-Citrulline. Reaction R09107.
(7) L-Citrulline + L-Aspartate => N-(L-Arginino)succinate. Reaction R01954 (Sbal117_4277), as in step 2 of reaction sequence 14.
(8) N-(L-Arginino)succinate => L-Arginine + Fumarate. Reaction R01086 (Sbal117_4276), as in step 3 of reaction sequence 14.

Reaction sequence 17 (genes listed for only part of it)
(1) Pyruvate => (R)-2-Methylmalate. Reaction R07399.
(2) (R)-2-Methylmalate => 2-Methylmaleate. (R)-2-Methylmalate <=> 2-Methylmaleate + H2O (R03896, EC 4.2.1.35). Catalysed by 3-isopropylmalate/(R)-2-methylmalate dehydratase large subunit: Sbal117_0491; 3-isopropylmalate/(R)-2-methylmalate dehydratase small subunit: Sbal117_0492.
(3) 2-Methylmaleate => D-erythro-3-Methylmalate. 2-Methylmaleate + H2O <=> D-erythro-3-Methylmalate (R03898, EC 4.2.1.35). Catalysed by 3-isopropylmalate/(R)-2-methylmalate dehydratase large subunit: Sbal117_0491; 3-isopropylmalate/(R)-2-methylmalate dehydratase small subunit: Sbal117_0492.
(4) D-erythro-3-Methylmalate => 2-Oxobutanoate. 2-Oxobutanoate + CO2 + NADH + H+ <=> D-erythro-3-Methylmalate + NAD+ (R00994, EC 1.1.1.85). Catalysed by 3-isopropylmalate dehydrogenase: Sbal117_0490.

Reaction sequence 18 (genes listed for only part of it)
(1) L-Methionine => S-Adenosyl-L-methionine. Orthophosphate + Diphosphate + S-Adenosyl-L-methionine <=> ATP + L-Methionine + H2O (R00177, EC 2.5.1.6). Catalysed by S-adenosylmethionine synthetase: Sbal117_0921, Sbal117_4036.
(2) S-Adenosyl-L-methionine => S-Adenosyl-L-homocysteine. Reaction R10404.
(3) S-Adenosyl-L-homocysteine => S-Ribosyl-L-homocysteine. S-Adenosyl-L-homocysteine + H2O <=> S-Ribosyl-L-homocysteine + Adenine (R00194, EC 3.2.2.9). Catalysed by adenosylhomocysteine nucleosidase: Sbal117_1277.
(4) S-Ribosyl-L-homocysteine => L-Homocysteine. S-Ribosyl-L-homocysteine <=> (S)-4,5-Dihydroxypentane-2,3-dione + L-Homocysteine (R01291, EC 4.4.1.21). Catalysed by S-ribosylhomocysteine lyase: Sbal117_1021.
(5) L-Homocysteine => L-Cystathionine. Reaction R10305.
(6) L-Cystathionine => L-Cysteine. Reaction R01001.

Further reactions
L-Threonine => 2-Oxobutanoate. L-Threonine <=> 2-Oxobutanoate + Ammonia (R00996, EC 4.3.1.19). Catalysed by threonine dehydratase: Sbal117_4186.
O-Phospho-L-homoserine => L-Threonine. O-Phospho-L-homoserine + H2O <=> L-Threonine + Orthophosphate (R01466, EC 4.2.3.1). Catalysed by threonine synthase: Sbal117_1330.
D-Fructose 1,6-bisphosphate <=> D-Glyceraldehyde 3-phosphate. D-Fructose 1,6-bisphosphate <=> Glycerone phosphate + D-Glyceraldehyde 3-phosphate (R01068, EC 4.1.2.13). Catalysed by fructose-bisphosphate aldolase, class II: Sbal117_0925.
Prephenate => L-Arogenate. Oxaloacetate + L-Arogenate <=> L-Aspartate + Prephenate (R01731, EC 2.6.1.57). Catalysed by aromatic-amino-acid transaminase: Sbal117_2338.
L-Arogenate => L-Phenylalanine. L-Arogenate <=> L-Phenylalanine + H2O + CO2 (R00691, EC 4.2.1.51, 4.2.1.91). Catalysed by cyclohexadienyl dehydratase: Sbal117_3898; chorismate mutase / prephenate dehydratase: Sbal117_1321.
D-Ribose 5-phosphate => 5-Phospho-alpha-D-ribose 1-diphosphate. ATP + D-Ribose 5-phosphate <=> AMP + 5-Phospho-alpha-D-ribose 1-diphosphate (R01049, EC 2.7.6.1). Catalysed by ribose-phosphate pyrophosphokinase: Sbal117_0832.
3-Methyl-2-oxobutanoic acid => alpha-Isopropylmalate. alpha-Isopropylmalate + CoA <=> Acetyl-CoA + 3-Methyl-2-oxobutanoic acid + H2O (R01213, EC 2.3.3.13). Catalysed by 2-isopropylmalate synthase: Sbal117_0489.
alpha-Isopropylmalate => (2R,3S)-3-Isopropylmalate. (2R,3S)-3-Isopropylmalate <=> alpha-Isopropylmalate (R10170, EC 4.2.1.33). Catalysed by 3-isopropylmalate/(R)-2-methylmalate dehydratase large subunit: Sbal117_0491; 3-isopropylmalate/(R)-2-methylmalate dehydratase small subunit: Sbal117_0492.
(2R,3S)-3-Isopropylmalate => 4-Methyl-2-oxopentanoate. (2R,3S)-3-Isopropylmalate + NAD+ <=> 4-Methyl-2-oxopentanoate + CO2 + NADH + H+ (R10052, EC 1.1.1.85). Catalysed by 3-isopropylmalate dehydrogenase: Sbal117_0490.
L-Aspartate <=> Oxaloacetate. L-Aspartate + 2-Oxoglutarate <=> Oxaloacetate + L-Glutamate (R00355, EC 2.6.1.1). Catalysed by aspartate aminotransferase: Sbal117_2157.
L-Aspartate => L-Asparagine. ATP + L-Aspartate + L-Glutamine + H2O <=> AMP + Diphosphate + L-Asparagine + L-Glutamate (R00578, EC 6.3.5.4). Catalysed by asparagine synthase (glutamine-hydrolysing): Sbal117_1845.
L-Glutamate => L-Glutamine. ATP + L-Glutamate + Ammonia <=> ADP + Orthophosphate + L-Glutamine (R00253, EC 6.3.1.2). Catalysed by glutamine synthetase: Sbal117_0409, Sbal117_1209, Sbal117_2356.
L-Glutamine => L-Glutamate. 2 L-Glutamate + NADP+ <=> L-Glutamine + 2-Oxoglutarate + NADPH + H+ (R00114, EC 1.4.1.13). Catalysed by glutamate synthase (NADPH) large chain: Sbal117_1279; glutamate synthase (NADPH) small chain: Sbal117_1278.
L-Threonine <=> Glycine. L-Threonine <=> Glycine + Acetaldehyde (R00751, EC 4.1.2.48). Catalysed by threonine aldolase: Sbal117_3151.
Glycine <=> L-Serine. 5,10-Methylenetetrahydrofolate + Glycine + H2O <=> Tetrahydrofolate + L-Serine (R00945, EC 2.1.2.1). Catalysed by glycine hydroxymethyltransferase: Sbal117_3300.
L-Serine => Pyruvate. L-Serine <=> Pyruvate + Ammonia (R00220, EC 4.3.1.17, 4.3.1.19). Catalysed by L-serine dehydratase: Sbal117_2552; threonine dehydratase: Sbal117_4186.
2-Oxoglutarate <=> L-Glutamate. L-Alanine + 2-Oxoglutarate <=> Pyruvate + L-Glutamate (R00258, EC 2.6.1.2). Catalysed by alanine-synthesizing transaminase: Sbal117_2358.
(S)-1-Pyrroline-5-carboxylate => L-Proline. L-Proline + NAD+ <=> (S)-1-Pyrroline-5-carboxylate + NADH + H+ (R01248, EC 1.5.1.2). Catalysed by pyrroline-5-carboxylate reductase: Sbal117_3166.
O-Phospho-L-serine => L-Cysteine. O-Phospho-L-serine + Hydrogen sulfide <=> L-Cysteine + Orthophosphate (R07274, EC 2.5.1.47). Catalysed by cysteine synthase: Sbal117_2376, Sbal117_2793.
L-Phenylalanine => L-Tyrosine. Tetrahydrobiopterin + L-Phenylalanine + Oxygen <=> Dihydrobiopterin + L-Tyrosine + H2O (R01795, EC 1.14.16.1). Catalysed by phenylalanine-4-hydroxylase: Sbal117_1593.
O-Acetyl-L-serine => S-Sulfo-L-cysteine. O-Acetyl-L-serine + Thiosulfate <=> S-Sulfo-L-cysteine + Acetate (R03132, EC 2.5.1.144). Catalysed by S-sulfo-L-cysteine synthase (O-acetyl-L-serine-dependent): Sbal117_1099.
L-Histidinol => L-Histidine. L-Histidinol + 2 NAD+ + H2O <=> L-Histidine + 2 NADH + 2 H+ (R01158, EC 1.1.1.23). Catalysed by histidinol dehydrogenase: Sbal117_2562.
L-Leucine <=> 4-Methyl-2-oxopentanoate. L-Leucine + 2-Oxoglutarate <=> 4-Methyl-2-oxopentanoate + L-Glutamate (R01090, EC 2.6.1.42). Catalysed by branched-chain amino acid aminotransferase: Sbal117_4210.

Name of this pathway: Biosynthesis of amino acids - Shewanella baltica OS117
KEGG pathway sbs01230
Class: Pathway map

This map presents a modular architecture of the biosynthesis pathways of twenty amino acids, which may be viewed as consisting of the core part and its extensions. The core part is the KEGG module for conversion of three-carbon compounds from glyceraldehyde-3P to pyruvate, together with the pathways around serine and glycine. This KEGG module is the most conserved one in the KEGG MODULE database and is found in almost all the completely sequenced genomes. The extensions are the pathways containing the reaction modules RM001, RM033, RM032, and RM002 for biosynthesis of branched-chain amino acids (left) and basic amino acids (bottom), and the pathways for biosynthesis of histidine and aromatic amino acids (top right). It is interesting to note that the so-called essential amino acids that cannot be synthesized in human and other organisms generally appear in these extensions. Furthermore, the bottom extension of basic amino acids appears to be most divergent containing multiple pathways for lysine biosynthesis and multiple gene sets for arginine biosynthesis.

Modules complete in this genome
Valine/isoleucine biosynthesis, pyruvate => valine / 2-oxobutanoate => isoleucine (M00019)
Serine biosynthesis, glycerate-3P => serine (M00020)
Cysteine biosynthesis, serine => cysteine (M00021)
Shikimate pathway, phosphoenolpyruvate + erythrose-4P => chorismate (M00022)
Tryptophan biosynthesis, chorismate => tryptophan (M00023)
Phenylalanine biosynthesis, chorismate => phenylpyruvate => phenylalanine (M00024)
Tyrosine biosynthesis, chorismate => HPP => tyrosine (M00025)
Histidine biosynthesis, PRPP => histidine (M00026)
Citrate cycle, first carbon oxidation, oxaloacetate => 2-oxoglutarate (M00010)
Glycolysis, core module involving three-carbon compounds (M00002)
PRPP biosynthesis, ribose-5P => PRPP (M00005)
Pentose phosphate pathway, non-oxidative phase, fructose-6P => ribose-5P (M00007)
Proline biosynthesis, glutamate => proline (M00015)
Lysine biosynthesis, succinyl-DAP pathway, aspartate => lysine (M00016)
Methionine biosynthesis, aspartate => homoserine => methionine (M00017)
Threonine biosynthesis, aspartate => homoserine => threonine (M00018)
Isoleucine biosynthesis, threonine => 2-oxobutanoate => isoleucine (M00570)
Leucine biosynthesis, 2-oxoisovalerate => 2-oxoisocaproate (M00432)
Arginine biosynthesis, ornithine => arginine (M00844)
